SRR9222464.asm1 (Gibbons-Lab/2021_microbiome_course_data): Mannan Metabolism
Organism: an organism or community that the file does not name
7 reactions and 1 gene.
The model file names no subsystems; reactions are grouped by the subsystem or pathway that their identifiers have in BiGG, VMH, KEGG or MetaCyc, so a group may be only a fragment of its pathway.

- Galactomannan(n=4 repeat units mannose, alpha-1,4 man) + 3 H2O -> D-Galactose + 3 D-Mannose in the cytosol. Hydrolysis of galactomannan, encoded by k141_131_31.
- Galactomannan(n=6 repeat units mannose, alpha-1,4 man) + 5 H2O -> 2 D-Galactose + 4 D-Mannose in the cytosol. Hydrolysis of galactomannan, encoded by k141_131_31.
- Glucomannan (n=4 repeat units, glc beta-1,4 man) + 3 H2O -> D-Glucose + 3 D-Mannose in the cytosol. Hydrolysis of glucomannan, encoded by k141_131_31.
- Glucomannan (n=6 repeat units, glc beta-1,4 man) + 5 H2O -> 2 D-Glucose + 4 D-Mannose in the cytosol. Hydrolysis of glucomannan, encoded by k141_131_31.
- H2O + Mannotetraose -> D-Mannose + Mannotriose (beta-1,4) in the cytosol. Mannase, encoded by k141_131_31.
- H2O + Mannotriose (beta-1,4) -> D-Mannose + Mannobiose (beta-1,4) in the cytosol. Mannase, encoded by k141_131_31.
- H2O + Mannobiose (beta-1,4) -> 2 D-Mannose in the cytosol. Mannase, encoded by k141_131_31.